No description (dengxiao01/model_contorl): Folate Metabolism
Organism: Pseudomonas aeruginosa PAO1
3 reactions and 2 genes.
The model file names no subsystems; reactions are grouped by the subsystem or pathway that their identifiers have in BiGG, VMH, KEGG or MetaCyc, so a group may be only a fragment of its pathway.

- H(+) + (7,8-dihydropterin-6-yl)methyl diphosphate + AMP <=> ATP + 6-hydroxymethyl-7,8-dihydropterin in the generic compartment 1. mnxr145237 (EC 2.7.6.3), encoded by folK;PA4728.
- (6S)-10-formyltetrahydrofolate + H(+) <=> 5,10-methenyltetrahydrofolate + H2O in the generic compartment 1. mnxr188454 (EC 1.5.1.15, 3.5.4.9), encoded by folD;PA1796.
- (6R)-5,10-methylene-5,6,7,8-tetrahydrofolate + NADP(+) <=> 5,10-methenyltetrahydrofolate + NADPH in the generic compartment 1. mnxr188456 (EC 1.5.1.15, 1.5.1.5), encoded by folD;PA1796.